Nitrogen cycle - Candidatus Sulfuricurvum sp. RIFRC-1
KEGG pathway sulr01310
Organism: Candidatus Sulfuricurvum sp. RIFRC-1 (Prokaryotes > Bacteria > Campylobacterota > Sulfuricurvum)
Projected from a reference pathway through KEGG orthologs, so not all of it need apply to this organism.
Class: Pathway map

Denitrification, nitrate => nitrogen (module M00529, partly present)
(1) Nitrate => Nitrite. Nitrite + Acceptor + H2O <=> Nitrate + Reduced acceptor (R00798, EC 1.7.99.-). Catalysed by nitrate reductase (cytochrome): B649_06175; nitrate reductase (cytochrome), electron transfer subunit: B649_06190.
  Alternative to step 1: Nitrate => Nitrite. 2 Ferrocytochrome + Nitrate <=> 2 Ferricytochrome + Nitrite + H2O (R03071, EC 1.9.6.1). Catalysed by nitrate reductase (cytochrome): B649_06175.
(2) Nitrite => Nitric oxide. Reaction R00783 or R00785. No gene is listed for this step.
(3) Nitric oxide => Nitrous oxide. 2 Nitric oxide + 2 Ferrocytochrome c + 2 H+ <=> Nitrous oxide + 2 Ferricytochrome c + H2O (R00294, EC 1.7.2.5). Catalysed by nitric oxide reductase subunit C: B649_06260; nitric oxide reductase subunit B: B649_06255.
(4) Nitrous oxide => Nitrogen. Reaction R02804. No gene is listed for this step.

Further reactions
  Nitrogen => Ammonia. 16 ATP + Nitrogen + 8 Reduced ferredoxin + 8 H+ + 16 H2O <=> 16 Orthophosphate + 16 ADP + 8 Oxidized ferredoxin + 2 Ammonia + Hydrogen (R05185, EC 1.18.6.1). Catalysed by nitrogenase molybdenum-iron protein alpha chain: B649_06535; nitrogenase iron protein NifH: B649_06545; nitrogenase molybdenum-iron protein beta chain: B649_06530.
  Nitrite => Ammonia. Ammonia + 2 H2O + 6 Oxidized ferredoxin <=> Nitrite + 6 Reduced ferredoxin + 6 H+ (R00790, EC 1.7.7.1). Catalysed by ferredoxin-nitrite reductase: B649_06150, B649_07115.

Modules complete in this genome
  Nitrogen fixation, nitrogen => ammonia (M00175)
